# Lysine degradation - Clostridium sp. OS1-26
KEGG pathway cloo00310
Organism: Clostridium sp. OS1-26 (Prokaryotes > Bacteria > Clostridia > Clostridium)
Projected from a reference pathway through KEGG orthologs, so not all of it need apply to this organism.
Only part of this genome's gene assignments is listed here.
Class: Metabolism > Amino acid metabolism

## Reactions
Acetoacetyl-CoA => Acetyl-CoA. 2 Acetyl-CoA <=> CoA + Acetoacetyl-CoA (R00238, EC 2.3.1.9). Catalysed by acetyl-CoA C-acetyltransferase: RCG18_11265, RCG18_12615.
Enzyme N6-(dihydrolipoyl)lysine => Enzyme N6-(lipoyl)lysine. Enzyme N6-(dihydrolipoyl)lysine + NAD+ <=> Enzyme N6-(lipoyl)lysine + NADH + H+ (R07618, EC 1.8.1.4). Catalysed by dihydrolipoyl dehydrogenase: lpdA (RCG18_05055), lpdA (RCG18_08840).
L-Lysine <=> (3S)-3,6-Diaminohexanoate (R00461, EC 5.4.3.2). Catalysed by lysine 2,3-aminomutase: ablA (RCG18_25520).
Acetoacetate + Butanoyl-CoA => Acetoacetyl-CoA. Butanoyl-CoA + Acetoacetate <=> Butanoic acid + Acetoacetyl-CoA (R01365, EC 2.8.3.9). Catalysed by acetate CoA/acetoacetate CoA-transferase alpha subunit: atoD (RCG18_12605).
